One subsystem of EcuniculiEC2 (maureencarey/paradigm), a genome-scale metabolic model of an organism or community that the file does not name: 100 reactions and 6 genes.
The model file names no subsystems; reactions are grouped by the subsystem or pathway that their identifiers have in BiGG, VMH, KEGG or MetaCyc, so a group may be only a fragment of its pathway.

- D-Glyceraldehyde + H+ + Nicotinamide adenine dinucleotide phosphate - reduced -> Glycerol + Nicotinamide adenine dinucleotide phosphate in the cytosol. Alcohol dehydrogenase  glycerol  NADP (EC 1.1.1.2, 1.1.1.72, 1.1.1.21, 1.1.1.372), encoded by AEWQ_010780-t26_1-p1.
- Glycerol + Nicotinamide adenine dinucleotide phosphate -> Dihydroxyacetone + H+ + Nicotinamide adenine dinucleotide phosphate - reduced in the cytosol. Glycerol dehydrogenase  NADP dependent (EC 1.1.1.156), encoded by AEWQ_010780-t26_1-p1.
- Glycerol 3-phosphate + Palmitoyl-CoA (n-C16:0CoA) -> 1-hexadecanoyl-sn-glycerol 3-phosphate + Coenzyme A in the cytosol. Glycerol-3-phosphate: acyl-coa acyltransferase (16:0) (EC 2.3.1.15), encoded by AEWQ_100210-t26_1-p1.
- 1,2-Diacyl-sn-glycerol (1-hexadecanoyl,2-(11Z)-octadecenoyl, 16:0/18:1(11Z)) + Octadecanoyl-coa -> Coenzyme A + Triacylglycerol (16:0/18:1(11Z)/18:0) in the cytosol. Acyl-CoA: diacylglycerol acyltransferase (18:0), encoded by AEWQ_100200-t26_1-p1.
- H2O + Triacylglycerol (16:0/18:1(11Z)/18:0) -> 1,2-Diacyl-sn-glycerol (1-hexadecanoyl,2-(11Z)-octadecenoyl, 16:0/18:1(11Z)) + H+ + Octadecanoate (n-C18:0) in the cytosol. Triacylglycerol acylhydrolase (16:0/18:1(11Z)/18:0), encoded by AEWQ_040230-t26_1-p1.
- 1,2-Diacyl-sn-glycerol (1-hexadecanoyl,2-(11Z)-octadecenoyl, 16:0/18:1(11Z)) + (11Z)-octadecenoyl-coa -> Coenzyme A + Triacylglycerol (16:0/18:1(11Z)/18:1(11Z)) in the cytosol. Acyl-CoA: diacylglycerol acyltransferase (18:1(11Z)), encoded by AEWQ_100200-t26_1-p1.
- H2O + Triacylglycerol (16:0/18:1(11Z)/18:1(11Z)) -> 1,2-Diacyl-sn-glycerol (1-hexadecanoyl,2-(11Z)-octadecenoyl, 16:0/18:1(11Z)) + H+ + Octadecenoate (n-C18:1) in the cytosol. Triacylglycerol acylhydrolase (16:0/18:1(11Z)/18:1(11Z)), encoded by AEWQ_040230-t26_1-p1.
- 1,2-Diacyl-sn-glycerol (1-hexadecanoyl,2-(11Z)-octadecenoyl, 16:0/18:1(11Z)) + (9Z)-octadecenoyl-coa -> Coenzyme A + Triacylglycerol (16:0/18:1(11Z)/18:1(9Z)) in the cytosol. Acyl-CoA: diacylglycerol acyltransferase (18:1(9Z)), encoded by AEWQ_100200-t26_1-p1.
- H2O + Triacylglycerol (16:0/18:1(11Z)/18:1(9Z)) -> 1,2-Diacyl-sn-glycerol (1-hexadecanoyl,2-(11Z)-octadecenoyl, 16:0/18:1(11Z)) + H+ + Octadecenoate (18:1(9Z)) in the cytosol. Triacylglycerol acylhydrolase (16:0/18:1(11Z)/18:1(9Z)), encoded by AEWQ_040230-t26_1-p1.
- 1,2-Diacyl-sn-glycerol (1-hexadecanoyl,2-(11Z)-octadecenoyl, 16:0/18:1(11Z)) + Pinolenyl-coa -> Coenzyme A + Triacylglycerol (16:0/18:1(11Z)/18:3(5Z,9Z,12Z)) in the cytosol. Acyl-CoA: diacylglycerol acyltransferase (18:3(5Z,9Z,12Z)), encoded by AEWQ_100200-t26_1-p1.
- H2O + Triacylglycerol (16:0/18:1(11Z)/18:3(5Z,9Z,12Z)) -> 1,2-Diacyl-sn-glycerol (1-hexadecanoyl,2-(11Z)-octadecenoyl, 16:0/18:1(11Z)) + H+ + Pinolenic acid (18:3(5Z,9Z,12Z)) in the cytosol. Triacylglycerol acylhydrolase (16:0/18:1(11Z)/18:3(5Z,9Z,12Z)), encoded by AEWQ_040230-t26_1-p1.
- 1,2-Diacyl-sn-glycerol (1-hexadecanoyl,2-(11Z)-octadecenoyl, 16:0/18:1(11Z)) + H2O -> H+ + 1-monoacylglycerol (16:0) + Octadecenoate (n-C18:1) in the cytosol. 1,2-diacyl-sn-glycerol acylhydrolase (16:0/18:1(11Z)), encoded by AEWQ_040230-t26_1-p1.
- ATP + Coenzyme A + Octadecenoate (n-C18:1) -> AMP + (11Z)-octadecenoyl-coa + Diphosphate in the cytosol. Long-chain acyl-CoA synthetase (18:1(11Z)), encoded by AEWQ_100810-t26_1-p1 or AEWQ_100830-t26_1-p1.
- 1,2-Diacyl-sn-glycerol (1-octadecanoyl,2-(9Z)-octadecenoyl, 18:0/18:1(9Z)) + (11Z)-octadecenoyl-coa -> Coenzyme A + Triacylglycerol (18:0/18:1(9Z)/18:1(11Z)) in the cytosol. Acyl-CoA: diacylglycerol acyltransferase (18:1(11Z)), encoded by AEWQ_100200-t26_1-p1.
- H2O + Triacylglycerol (18:0/18:1(9Z)/18:1(11Z)) -> 1,2-Diacyl-sn-glycerol (1-octadecanoyl,2-(9Z)-octadecenoyl, 18:0/18:1(9Z)) + H+ + Octadecenoate (n-C18:1) in the cytosol. Triacylglycerol acylhydrolase (18:0/18:1(9Z)/18:1(11Z)), encoded by AEWQ_040230-t26_1-p1.
- 1,2-Diacyl-sn-glycerol (1-octadecanoyl,2-(9Z)-octadecenoyl, 18:0/18:1(9Z)) + Coniferonyl-coa -> Coenzyme A + Triacylglycerol (18:0/18:1(9Z)/18:4(5Z,9Z,12Z,15Z)) in the cytosol. Acyl-CoA: diacylglycerol acyltransferase (18:4(5Z,9Z,12Z,15Z)), encoded by AEWQ_100200-t26_1-p1.
- H2O + Triacylglycerol (18:0/18:1(9Z)/18:4(5Z,9Z,12Z,15Z)) -> 1,2-Diacyl-sn-glycerol (1-octadecanoyl,2-(9Z)-octadecenoyl, 18:0/18:1(9Z)) + Coniferonic acid (18:4(5Z,9Z,12Z,15Z)) in the cytosol. Triacylglycerol acylhydrolase (18:0/18:1(9Z)/18:4(5Z,9Z,12Z,15Z)), encoded by AEWQ_040230-t26_1-p1.
- 1,2-Diacyl-sn-glycerol (1-octadecanoyl,2-(9Z)-octadecenoyl, 18:0/18:1(9Z)) + H2O -> H+ + 1-monoacylglycerol (18:0) + Octadecenoate (18:1(9Z)) in the cytosol. 1,2-diacyl-sn-glycerol acylhydrolase (18:0/18:1(9Z)), encoded by AEWQ_040230-t26_1-p1.
- ATP + Coenzyme A + Octadecenoate (18:1(9Z)) -> AMP + (9Z)-octadecenoyl-coa + Diphosphate in the cytosol. Long-chain acyl-CoA synthetase (18:1(9Z)), encoded by AEWQ_100810-t26_1-p1 or AEWQ_100830-t26_1-p1.
- 1,2-Diacyl-sn-glycerol (1-(11Z)-octadecenoyl,2-(9Z)-octadecenoyl, 18:1(11Z)/18:1(9Z)) + (9Z)-octadecenoyl-coa -> Coenzyme A + Triacylglycerol (18:1(11Z)/18:1(9Z)/18:1(9Z)) in the cytosol. Acyl-CoA: diacylglycerol acyltransferase (18:1(9Z)), encoded by AEWQ_100200-t26_1-p1.
- H2O + Triacylglycerol (18:1(11Z)/18:1(9Z)/18:1(9Z)) -> 1,2-Diacyl-sn-glycerol (1-(11Z)-octadecenoyl,2-(9Z)-octadecenoyl, 18:1(11Z)/18:1(9Z)) + H+ + Octadecenoate (18:1(9Z)) in the cytosol. Triacylglycerol acylhydrolase (18:1(11Z)/18:1(9Z)/18:1(9Z)), encoded by AEWQ_040230-t26_1-p1.
- 1,2-Diacyl-sn-glycerol (1-(11Z)-octadecenoyl,2-(9Z)-octadecenoyl, 18:1(11Z)/18:1(9Z)) + (11Z)-octadecenoyl-coa -> Coenzyme A + Triacylglycerol (18:1(11Z)/18:1(9Z)/18:1(11Z)) in the cytosol. Acyl-CoA: diacylglycerol acyltransferase (18:1(11Z)), encoded by AEWQ_100200-t26_1-p1.
- H2O + Triacylglycerol (18:1(11Z)/18:1(9Z)/18:1(11Z)) -> 1,2-Diacyl-sn-glycerol (1-(11Z)-octadecenoyl,2-(9Z)-octadecenoyl, 18:1(11Z)/18:1(9Z)) + H+ + Octadecenoate (n-C18:1) in the cytosol. Triacylglycerol acylhydrolase (18:1(11Z)/18:1(9Z)/18:1(11Z)), encoded by AEWQ_040230-t26_1-p1.
- 1,2-Diacyl-sn-glycerol (1-(11Z)-octadecenoyl,2-(9Z)-octadecenoyl, 18:1(11Z)/18:1(9Z)) + Coniferonyl-coa -> Coenzyme A + Triacylglycerol (18:1(11Z)/18:1(9Z)/18:4(5Z,9Z,12Z,15Z)) in the cytosol. Acyl-CoA: diacylglycerol acyltransferase (18:4(5Z,9Z,12Z,15Z)), encoded by AEWQ_100200-t26_1-p1.
- H2O + Triacylglycerol (18:1(11Z)/18:1(9Z)/18:4(5Z,9Z,12Z,15Z)) -> 1,2-Diacyl-sn-glycerol (1-(11Z)-octadecenoyl,2-(9Z)-octadecenoyl, 18:1(11Z)/18:1(9Z)) + Coniferonic acid (18:4(5Z,9Z,12Z,15Z)) in the cytosol. Triacylglycerol acylhydrolase (18:1(11Z)/18:1(9Z)/18:4(5Z,9Z,12Z,15Z)), encoded by AEWQ_040230-t26_1-p1.
- 1,2-Diacyl-sn-glycerol (1-(11Z)-octadecenoyl,2-(9Z)-octadecenoyl, 18:1(11Z)/18:1(9Z)) + Pinolenyl-coa -> Coenzyme A + Triacylglycerol (18:1(11Z)/18:1(9Z)/18:3(5Z,9Z,12Z)) in the cytosol. Acyl-CoA: diacylglycerol acyltransferase (18:3(5Z,9Z,12Z)), encoded by AEWQ_100200-t26_1-p1.
- H2O + Triacylglycerol (18:1(11Z)/18:1(9Z)/18:3(5Z,9Z,12Z)) -> 1,2-Diacyl-sn-glycerol (1-(11Z)-octadecenoyl,2-(9Z)-octadecenoyl, 18:1(11Z)/18:1(9Z)) + H+ + Pinolenic acid (18:3(5Z,9Z,12Z)) in the cytosol. Triacylglycerol acylhydrolase (18:1(11Z)/18:1(9Z)/18:3(5Z,9Z,12Z)), encoded by AEWQ_040230-t26_1-p1.
- 1,2-Diacyl-sn-glycerol (1-(11Z)-octadecenoyl,2-(9Z)-octadecenoyl, 18:1(11Z)/18:1(9Z)) + Palmitoyl-CoA (n-C16:0CoA) -> Coenzyme A + Triacylglycerol (18:1(11Z)/18:1(9Z)/16:0) in the cytosol. Acyl-CoA: diacylglycerol acyltransferase (16:0), encoded by AEWQ_100200-t26_1-p1.
- H2O + Triacylglycerol (18:1(11Z)/18:1(9Z)/16:0) -> 1,2-Diacyl-sn-glycerol (1-(11Z)-octadecenoyl,2-(9Z)-octadecenoyl, 18:1(11Z)/18:1(9Z)) + H+ + Hexadecanoate (n-C16:0) in the cytosol. Triacylglycerol acylhydrolase (18:1(11Z)/18:1(9Z)/16:0), encoded by AEWQ_040230-t26_1-p1.
- 1,2-Diacyl-sn-glycerol (1-(11Z)-octadecenoyl,2-(9Z)-octadecenoyl, 18:1(11Z)/18:1(9Z)) + Octadecanoyl-coa -> Coenzyme A + Triacylglycerol (18:1(11Z)/18:1(9Z)/18:0) in the cytosol. Acyl-CoA: diacylglycerol acyltransferase (18:0), encoded by AEWQ_100200-t26_1-p1.
- H2O + Triacylglycerol (18:1(11Z)/18:1(9Z)/18:0) -> 1,2-Diacyl-sn-glycerol (1-(11Z)-octadecenoyl,2-(9Z)-octadecenoyl, 18:1(11Z)/18:1(9Z)) + H+ + Octadecanoate (n-C18:0) in the cytosol. Triacylglycerol acylhydrolase (18:1(11Z)/18:1(9Z)/18:0), encoded by AEWQ_040230-t26_1-p1.
- 1,2-Diacyl-sn-glycerol (1-(11Z)-octadecenoyl,2-(9Z)-octadecenoyl, 18:1(11Z)/18:1(9Z)) + H2O -> H+ + 1-monoacylglycerol (18:1(11Z)) + Octadecenoate (18:1(9Z)) in the cytosol. 1,2-diacyl-sn-glycerol acylhydrolase (18:1(11Z)/18:1(9Z)), encoded by AEWQ_040230-t26_1-p1.
- ATP + Coenzyme A + Octadecanoate (n-C18:0) -> AMP + Octadecanoyl-coa + Diphosphate in the cytosol. Long-chain acyl-CoA synthetase (18:0), encoded by AEWQ_100810-t26_1-p1 or AEWQ_100830-t26_1-p1.
- 1,2-Diacyl-sn-glycerol (1-hexadecanoyl,2-(9Z)-octadecenoyl, 16:0/18:1(9Z)) + Octadecanoyl-coa -> Coenzyme A + Triacylglycerol (16:0/18:1(9Z)/18:0) in the cytosol. Acyl-CoA: diacylglycerol acyltransferase (18:0), encoded by AEWQ_100200-t26_1-p1.
- H2O + Triacylglycerol (16:0/18:1(9Z)/18:0) -> 1,2-Diacyl-sn-glycerol (1-hexadecanoyl,2-(9Z)-octadecenoyl, 16:0/18:1(9Z)) + H+ + Octadecanoate (n-C18:0) in the cytosol. Triacylglycerol acylhydrolase (16:0/18:1(9Z)/18:0), encoded by AEWQ_040230-t26_1-p1.
- 1,2-Diacyl-sn-glycerol (1-hexadecanoyl,2-(9Z)-octadecenoyl, 16:0/18:1(9Z)) + (11Z)-octadecenoyl-coa -> Coenzyme A + Triacylglycerol (16:0/18:1(9Z)/18:1(11Z)) in the cytosol. Acyl-CoA: diacylglycerol acyltransferase (18:1(11Z)), encoded by AEWQ_100200-t26_1-p1.
- H2O + Triacylglycerol (16:0/18:1(9Z)/18:1(11Z)) -> 1,2-Diacyl-sn-glycerol (1-hexadecanoyl,2-(9Z)-octadecenoyl, 16:0/18:1(9Z)) + H+ + Octadecenoate (n-C18:1) in the cytosol. Triacylglycerol acylhydrolase (16:0/18:1(9Z)/18:1(11Z)), encoded by AEWQ_040230-t26_1-p1.
- 1,2-Diacyl-sn-glycerol (1-hexadecanoyl,2-(9Z)-octadecenoyl, 16:0/18:1(9Z)) + (9Z)-octadecenoyl-coa -> Coenzyme A + Triacylglycerol (16:0/18:1(9Z)/18:1(9Z)) in the cytosol. Acyl-CoA: diacylglycerol acyltransferase (18:1(9Z)), encoded by AEWQ_100200-t26_1-p1.
- H2O + Triacylglycerol (16:0/18:1(9Z)/18:1(9Z)) -> 1,2-Diacyl-sn-glycerol (1-hexadecanoyl,2-(9Z)-octadecenoyl, 16:0/18:1(9Z)) + H+ + Octadecenoate (18:1(9Z)) in the cytosol. Triacylglycerol acylhydrolase (16:0/18:1(9Z)/18:1(9Z)), encoded by AEWQ_040230-t26_1-p1.
- 1,2-Diacyl-sn-glycerol (1-hexadecanoyl,2-(9Z)-octadecenoyl, 16:0/18:1(9Z)) + Pinolenyl-coa -> Coenzyme A + Triacylglycerol (16:0/18:1(9Z)/18:3(5Z,9Z,12Z)) in the cytosol. Acyl-CoA: diacylglycerol acyltransferase (18:3(5Z,9Z,12Z)), encoded by AEWQ_100200-t26_1-p1.
- H2O + Triacylglycerol (16:0/18:1(9Z)/18:3(5Z,9Z,12Z)) -> 1,2-Diacyl-sn-glycerol (1-hexadecanoyl,2-(9Z)-octadecenoyl, 16:0/18:1(9Z)) + H+ + Pinolenic acid (18:3(5Z,9Z,12Z)) in the cytosol. Triacylglycerol acylhydrolase (16:0/18:1(9Z)/18:3(5Z,9Z,12Z)), encoded by AEWQ_040230-t26_1-p1.
- 1,2-Diacyl-sn-glycerol (1-hexadecanoyl,2-(9Z)-octadecenoyl, 16:0/18:1(9Z)) + Coniferonyl-coa -> Coenzyme A + Triacylglycerol (16:0/18:1(9Z)/18:4(5Z,9Z,12Z,15Z)) in the cytosol. Acyl-CoA: diacylglycerol acyltransferase (18:4(5Z,9Z,12Z,15Z)), encoded by AEWQ_100200-t26_1-p1.
- H2O + Triacylglycerol (16:0/18:1(9Z)/18:4(5Z,9Z,12Z,15Z)) -> 1,2-Diacyl-sn-glycerol (1-hexadecanoyl,2-(9Z)-octadecenoyl, 16:0/18:1(9Z)) + Coniferonic acid (18:4(5Z,9Z,12Z,15Z)) in the cytosol. Triacylglycerol acylhydrolase (16:0/18:1(9Z)/18:4(5Z,9Z,12Z,15Z)), encoded by AEWQ_040230-t26_1-p1.
- 1,2-Diacyl-sn-glycerol (1-hexadecanoyl,2-(9Z)-octadecenoyl, 16:0/18:1(9Z)) + Palmitoyl-CoA (n-C16:0CoA) -> Coenzyme A + Triacylglycerol (16:0/18:1(9Z)/16:0) in the cytosol. Acyl-CoA: diacylglycerol acyltransferase (16:0), encoded by AEWQ_100200-t26_1-p1.
- H2O + Triacylglycerol (16:0/18:1(9Z)/16:0) -> 1,2-Diacyl-sn-glycerol (1-hexadecanoyl,2-(9Z)-octadecenoyl, 16:0/18:1(9Z)) + H+ + Hexadecanoate (n-C16:0) in the cytosol. Triacylglycerol acylhydrolase (16:0/18:1(9Z)/16:0), encoded by AEWQ_040230-t26_1-p1.
- 1,2-Diacyl-sn-glycerol (1-hexadecanoyl,2-(9Z)-octadecenoyl, 16:0/18:1(9Z)) + H2O -> H+ + 1-monoacylglycerol (16:0) + Octadecenoate (18:1(9Z)) in the cytosol. 1,2-diacyl-sn-glycerol acylhydrolase (16:0/18:1(9Z)), encoded by AEWQ_040230-t26_1-p1.
- Glycerol 3-phosphate + Octadecanoyl-coa -> 1-octadecanoyl-sn-glycerol 3-phosphate + Coenzyme A in the cytosol. Glycerol-3-phosphate: acyl-coa acyltransferase (18:0), encoded by AEWQ_100210-t26_1-p1.
- 1,2-Diacyl-sn-glycerol (1,2-di-(9Z)-octadecenoyl, 18:1(9Z)/18:1(9Z)) + Octadecanoyl-coa -> Coenzyme A + Triacylglycerol (18:1(9Z)/18:1(9Z)/18:0) in the cytosol. Acyl-CoA: diacylglycerol acyltransferase (18:0), encoded by AEWQ_100200-t26_1-p1.
- H2O + Triacylglycerol (18:1(9Z)/18:1(9Z)/18:0) -> 1,2-Diacyl-sn-glycerol (1,2-di-(9Z)-octadecenoyl, 18:1(9Z)/18:1(9Z)) + H+ + Octadecanoate (n-C18:0) in the cytosol. Triacylglycerol acylhydrolase (18:1(9Z)/18:1(9Z)/18:0), encoded by AEWQ_040230-t26_1-p1.
- 1,2-Diacyl-sn-glycerol (1,2-di-(9Z)-octadecenoyl, 18:1(9Z)/18:1(9Z)) + (11Z)-octadecenoyl-coa -> Coenzyme A + Triacylglycerol (18:1(9Z)/18:1(9Z)/18:1(11Z)) in the cytosol. Acyl-CoA: diacylglycerol acyltransferase (18:1(11Z)), encoded by AEWQ_100200-t26_1-p1.
- H2O + Triacylglycerol (18:1(9Z)/18:1(9Z)/18:1(11Z)) -> 1,2-Diacyl-sn-glycerol (1,2-di-(9Z)-octadecenoyl, 18:1(9Z)/18:1(9Z)) + H+ + Octadecenoate (n-C18:1) in the cytosol. Triacylglycerol acylhydrolase (18:1(9Z)/18:1(9Z)/18:1(11Z)), encoded by AEWQ_040230-t26_1-p1.
- 1,2-Diacyl-sn-glycerol (1,2-di-(9Z)-octadecenoyl, 18:1(9Z)/18:1(9Z)) + (9Z)-octadecenoyl-coa -> Coenzyme A + Triacylglycerol (18:1(9Z)/18:1(9Z)/18:1(9Z)) in the cytosol. Acyl-CoA: diacylglycerol acyltransferase (18:1(9Z)), encoded by AEWQ_100200-t26_1-p1.
- H2O + Triacylglycerol (18:1(9Z)/18:1(9Z)/18:1(9Z)) -> 1,2-Diacyl-sn-glycerol (1,2-di-(9Z)-octadecenoyl, 18:1(9Z)/18:1(9Z)) + H+ + Octadecenoate (18:1(9Z)) in the cytosol. Triacylglycerol acylhydrolase (18:1(9Z)/18:1(9Z)/18:1(9Z)), encoded by AEWQ_040230-t26_1-p1.
- 1,2-Diacyl-sn-glycerol (1,2-di-(9Z)-octadecenoyl, 18:1(9Z)/18:1(9Z)) + Pinolenyl-coa -> Coenzyme A + Triacylglycerol (18:1(9Z)/18:1(9Z)/18:3(5Z,9Z,12Z)) in the cytosol. Acyl-CoA: diacylglycerol acyltransferase (18:3(5Z,9Z,12Z)), encoded by AEWQ_100200-t26_1-p1.
- H2O + Triacylglycerol (18:1(9Z)/18:1(9Z)/18:3(5Z,9Z,12Z)) -> 1,2-Diacyl-sn-glycerol (1,2-di-(9Z)-octadecenoyl, 18:1(9Z)/18:1(9Z)) + H+ + Pinolenic acid (18:3(5Z,9Z,12Z)) in the cytosol. Triacylglycerol acylhydrolase (18:1(9Z)/18:1(9Z)/18:3(5Z,9Z,12Z)), encoded by AEWQ_040230-t26_1-p1.
- 1,2-Diacyl-sn-glycerol (1,2-di-(9Z)-octadecenoyl, 18:1(9Z)/18:1(9Z)) + Palmitoyl-CoA (n-C16:0CoA) -> Coenzyme A + Triacylglycerol (18:1(9Z)/18:1(9Z)/16:0) in the cytosol. Acyl-CoA: diacylglycerol acyltransferase (16:0), encoded by AEWQ_100200-t26_1-p1.
- H2O + Triacylglycerol (18:1(9Z)/18:1(9Z)/16:0) -> 1,2-Diacyl-sn-glycerol (1,2-di-(9Z)-octadecenoyl, 18:1(9Z)/18:1(9Z)) + H+ + Hexadecanoate (n-C16:0) in the cytosol. Triacylglycerol acylhydrolase (18:1(9Z)/18:1(9Z)/16:0), encoded by AEWQ_040230-t26_1-p1.
- 1,2-Diacyl-sn-glycerol (1,2-di-(9Z)-octadecenoyl, 18:1(9Z)/18:1(9Z)) + Coniferonyl-coa -> Coenzyme A + Triacylglycerol (18:1(9Z)/18:1(9Z)/18:4(5Z,9Z,12Z,15Z)) in the cytosol. Acyl-CoA: diacylglycerol acyltransferase (18:4(5Z,9Z,12Z,15Z)), encoded by AEWQ_100200-t26_1-p1.
- H2O + Triacylglycerol (18:1(9Z)/18:1(9Z)/18:4(5Z,9Z,12Z,15Z)) -> 1,2-Diacyl-sn-glycerol (1,2-di-(9Z)-octadecenoyl, 18:1(9Z)/18:1(9Z)) + Coniferonic acid (18:4(5Z,9Z,12Z,15Z)) in the cytosol. Triacylglycerol acylhydrolase (18:1(9Z)/18:1(9Z)/18:4(5Z,9Z,12Z,15Z)), encoded by AEWQ_040230-t26_1-p1.
- 1,2-Diacyl-sn-glycerol (1,2-di-(9Z)-octadecenoyl, 18:1(9Z)/18:1(9Z)) + H2O -> H+ + 1-monoacylglycerol (18:1(9Z)) + Octadecenoate (18:1(9Z)) in the cytosol. 1,2-diacyl-sn-glycerol acylhydrolase (18:1(9Z)/18:1(9Z)), encoded by AEWQ_040230-t26_1-p1.
- 1,2-Diacyl-sn-glycerol (1,2-di-(11Z)-octadecenoyl, 18:1(11Z)/18:1(11Z)) + Octadecanoyl-coa -> Coenzyme A + Triacylglycerol (18:1(11Z)/18:1(11Z)/18:0) in the cytosol. Acyl-CoA: diacylglycerol acyltransferase (18:0), encoded by AEWQ_100200-t26_1-p1.
- H2O + Triacylglycerol (18:1(11Z)/18:1(11Z)/18:0) -> 1,2-Diacyl-sn-glycerol (1,2-di-(11Z)-octadecenoyl, 18:1(11Z)/18:1(11Z)) + H+ + Octadecanoate (n-C18:0) in the cytosol. Triacylglycerol acylhydrolase (18:1(11Z)/18:1(11Z)/18:0), encoded by AEWQ_040230-t26_1-p1.
- 1,2-Diacyl-sn-glycerol (1,2-di-(11Z)-octadecenoyl, 18:1(11Z)/18:1(11Z)) + Palmitoyl-CoA (n-C16:0CoA) -> Coenzyme A + Triacylglycerol (18:1(11Z)/18:1(11Z)/16:0) in the cytosol. Acyl-CoA: diacylglycerol acyltransferase (16:0), encoded by AEWQ_100200-t26_1-p1.
- H2O + Triacylglycerol (18:1(11Z)/18:1(11Z)/16:0) -> 1,2-Diacyl-sn-glycerol (1,2-di-(11Z)-octadecenoyl, 18:1(11Z)/18:1(11Z)) + H+ + Hexadecanoate (n-C16:0) in the cytosol. Triacylglycerol acylhydrolase (18:1(11Z)/18:1(11Z)/16:0), encoded by AEWQ_040230-t26_1-p1.
- 1,2-Diacyl-sn-glycerol (1,2-di-(11Z)-octadecenoyl, 18:1(11Z)/18:1(11Z)) + H2O -> H+ + 1-monoacylglycerol (18:1(11Z)) + Octadecenoate (n-C18:1) in the cytosol. 1,2-diacyl-sn-glycerol acylhydrolase (18:1(11Z)/18:1(11Z)), encoded by AEWQ_040230-t26_1-p1.
- 1,2-Diacyl-sn-glycerol (1,2-di-(11Z)-octadecenoyl, 18:1(11Z)/18:1(11Z)) + (9Z)-octadecenoyl-coa -> Coenzyme A + Triacylglycerol (18:1(11Z)/18:1(11Z)/18:1(9Z)) in the cytosol. Acyl-CoA: diacylglycerol acyltransferase (18:1(9Z)), encoded by AEWQ_100200-t26_1-p1.
- H2O + Triacylglycerol (18:1(11Z)/18:1(11Z)/18:1(9Z)) -> 1,2-Diacyl-sn-glycerol (1,2-di-(11Z)-octadecenoyl, 18:1(11Z)/18:1(11Z)) + H+ + Octadecenoate (18:1(9Z)) in the cytosol. Triacylglycerol acylhydrolase (18:1(11Z)/18:1(11Z)/18:1(9Z)), encoded by AEWQ_040230-t26_1-p1.
- 1,2-Diacyl-sn-glycerol (1,2-di-(11Z)-octadecenoyl, 18:1(11Z)/18:1(11Z)) + Coniferonyl-coa -> Coenzyme A + Triacylglycerol (18:1(11Z)/18:1(11Z)/18:4(5Z,9Z,12Z,15Z)) in the cytosol. Acyl-CoA: diacylglycerol acyltransferase (18:4(5Z,9Z,12Z,15Z)), encoded by AEWQ_100200-t26_1-p1.
- H2O + Triacylglycerol (18:1(11Z)/18:1(11Z)/18:4(5Z,9Z,12Z,15Z)) -> 1,2-Diacyl-sn-glycerol (1,2-di-(11Z)-octadecenoyl, 18:1(11Z)/18:1(11Z)) + Coniferonic acid (18:4(5Z,9Z,12Z,15Z)) in the cytosol. Triacylglycerol acylhydrolase (18:1(11Z)/18:1(11Z)/18:4(5Z,9Z,12Z,15Z)), encoded by AEWQ_040230-t26_1-p1.
- 1,2-Diacyl-sn-glycerol (1,2-di-(11Z)-octadecenoyl, 18:1(11Z)/18:1(11Z)) + (11Z)-octadecenoyl-coa -> Coenzyme A + Triacylglycerol (18:1(11Z)/18:1(11Z)/18:1(11Z)) in the cytosol. Acyl-CoA: diacylglycerol acyltransferase (18:1(11Z)), encoded by AEWQ_100200-t26_1-p1.
- H2O + Triacylglycerol (18:1(11Z)/18:1(11Z)/18:1(11Z)) -> 1,2-Diacyl-sn-glycerol (1,2-di-(11Z)-octadecenoyl, 18:1(11Z)/18:1(11Z)) + H+ + Octadecenoate (n-C18:1) in the cytosol. Triacylglycerol acylhydrolase (18:1(11Z)/18:1(11Z)/18:1(11Z)), encoded by AEWQ_040230-t26_1-p1.
- 1,2-Diacyl-sn-glycerol (1,2-di-(11Z)-octadecenoyl, 18:1(11Z)/18:1(11Z)) + Pinolenyl-coa -> Coenzyme A + Triacylglycerol (18:1(11Z)/18:1(11Z)/18:3(5Z,9Z,12Z)) in the cytosol. Acyl-CoA: diacylglycerol acyltransferase (18:3(5Z,9Z,12Z)), encoded by AEWQ_100200-t26_1-p1.
- H2O + Triacylglycerol (18:1(11Z)/18:1(11Z)/18:3(5Z,9Z,12Z)) -> 1,2-Diacyl-sn-glycerol (1,2-di-(11Z)-octadecenoyl, 18:1(11Z)/18:1(11Z)) + H+ + Pinolenic acid (18:3(5Z,9Z,12Z)) in the cytosol. Triacylglycerol acylhydrolase (18:1(11Z)/18:1(11Z)/18:3(5Z,9Z,12Z)), encoded by AEWQ_040230-t26_1-p1.
- 1,2-Diacyl-sn-glycerol (1-(9Z)-octadecenoyl,2-(11Z)-octadecenoyl, 18:1(9Z)/18:1(11Z)) + Octadecanoyl-coa -> Coenzyme A + Triacylglycerol (18:1(9Z)/18:1(11Z)/18:0) in the cytosol. Acyl-CoA: diacylglycerol acyltransferase (18:0), encoded by AEWQ_100200-t26_1-p1.
- H2O + Triacylglycerol (18:1(9Z)/18:1(11Z)/18:0) -> 1,2-Diacyl-sn-glycerol (1-(9Z)-octadecenoyl,2-(11Z)-octadecenoyl, 18:1(9Z)/18:1(11Z)) + H+ + Octadecanoate (n-C18:0) in the cytosol. Triacylglycerol acylhydrolase (18:1(9Z)/18:1(11Z)/18:0), encoded by AEWQ_040230-t26_1-p1.
- 1,2-Diacyl-sn-glycerol (1-(9Z)-octadecenoyl,2-(11Z)-octadecenoyl, 18:1(9Z)/18:1(11Z)) + Coniferonyl-coa -> Coenzyme A + Triacylglycerol (18:1(9Z)/18:1(11Z)/18:4(5Z,9Z,12Z,15Z)) in the cytosol. Acyl-CoA: diacylglycerol acyltransferase (18:4(5Z,9Z,12Z,15Z)), encoded by AEWQ_100200-t26_1-p1.
- H2O + Triacylglycerol (18:1(9Z)/18:1(11Z)/18:4(5Z,9Z,12Z,15Z)) -> 1,2-Diacyl-sn-glycerol (1-(9Z)-octadecenoyl,2-(11Z)-octadecenoyl, 18:1(9Z)/18:1(11Z)) + Coniferonic acid (18:4(5Z,9Z,12Z,15Z)) in the cytosol. Triacylglycerol acylhydrolase (18:1(9Z)/18:1(11Z)/18:4(5Z,9Z,12Z,15Z)), encoded by AEWQ_040230-t26_1-p1.
- 1,2-Diacyl-sn-glycerol (1-(9Z)-octadecenoyl,2-(11Z)-octadecenoyl, 18:1(9Z)/18:1(11Z)) + (9Z)-octadecenoyl-coa -> Coenzyme A + Triacylglycerol (18:1(9Z)/18:1(11Z)/18:1(9Z)) in the cytosol. Acyl-CoA: diacylglycerol acyltransferase (18:1(9Z)), encoded by AEWQ_100200-t26_1-p1.
- H2O + Triacylglycerol (18:1(9Z)/18:1(11Z)/18:1(9Z)) -> 1,2-Diacyl-sn-glycerol (1-(9Z)-octadecenoyl,2-(11Z)-octadecenoyl, 18:1(9Z)/18:1(11Z)) + H+ + Octadecenoate (18:1(9Z)) in the cytosol. Triacylglycerol acylhydrolase (18:1(9Z)/18:1(11Z)/18:1(9Z)), encoded by AEWQ_040230-t26_1-p1.
- 1,2-Diacyl-sn-glycerol (1-(9Z)-octadecenoyl,2-(11Z)-octadecenoyl, 18:1(9Z)/18:1(11Z)) + Pinolenyl-coa -> Coenzyme A + Triacylglycerol (18:1(9Z)/18:1(11Z)/18:3(5Z,9Z,12Z)) in the cytosol. Acyl-CoA: diacylglycerol acyltransferase (18:3(5Z,9Z,12Z)), encoded by AEWQ_100200-t26_1-p1.
- H2O + Triacylglycerol (18:1(9Z)/18:1(11Z)/18:3(5Z,9Z,12Z)) -> 1,2-Diacyl-sn-glycerol (1-(9Z)-octadecenoyl,2-(11Z)-octadecenoyl, 18:1(9Z)/18:1(11Z)) + H+ + Pinolenic acid (18:3(5Z,9Z,12Z)) in the cytosol. Triacylglycerol acylhydrolase (18:1(9Z)/18:1(11Z)/18:3(5Z,9Z,12Z)), encoded by AEWQ_040230-t26_1-p1.
- 1,2-Diacyl-sn-glycerol (1-(9Z)-octadecenoyl,2-(11Z)-octadecenoyl, 18:1(9Z)/18:1(11Z)) + H2O -> H+ + 1-monoacylglycerol (18:1(9Z)) + Octadecenoate (n-C18:1) in the cytosol. 1,2-diacyl-sn-glycerol acylhydrolase (18:1(9Z)/18:1(11Z)), encoded by AEWQ_040230-t26_1-p1.
- 1,2-Diacyl-sn-glycerol (1-(9Z)-octadecenoyl,2-(11Z)-octadecenoyl, 18:1(9Z)/18:1(11Z)) + Palmitoyl-CoA (n-C16:0CoA) -> Coenzyme A + Triacylglycerol (18:1(9Z)/18:1(11Z)/16:0) in the cytosol. Acyl-CoA: diacylglycerol acyltransferase (16:0), encoded by AEWQ_100200-t26_1-p1.
- H2O + Triacylglycerol (18:1(9Z)/18:1(11Z)/16:0) -> 1,2-Diacyl-sn-glycerol (1-(9Z)-octadecenoyl,2-(11Z)-octadecenoyl, 18:1(9Z)/18:1(11Z)) + H+ + Hexadecanoate (n-C16:0) in the cytosol. Triacylglycerol acylhydrolase (18:1(9Z)/18:1(11Z)/16:0), encoded by AEWQ_040230-t26_1-p1.
- 1,2-Diacyl-sn-glycerol (1-(9Z)-octadecenoyl,2-(11Z)-octadecenoyl, 18:1(9Z)/18:1(11Z)) + (11Z)-octadecenoyl-coa -> Coenzyme A + Triacylglycerol (18:1(9Z)/18:1(11Z)/18:1(11Z)) in the cytosol. Acyl-CoA: diacylglycerol acyltransferase (18:1(11Z)), encoded by AEWQ_100200-t26_1-p1.
- H2O + Triacylglycerol (18:1(9Z)/18:1(11Z)/18:1(11Z)) -> 1,2-Diacyl-sn-glycerol (1-(9Z)-octadecenoyl,2-(11Z)-octadecenoyl, 18:1(9Z)/18:1(11Z)) + H+ + Octadecenoate (n-C18:1) in the cytosol. Triacylglycerol acylhydrolase (18:1(9Z)/18:1(11Z)/18:1(11Z)), encoded by AEWQ_040230-t26_1-p1.
- 1,2-Diacyl-sn-glycerol (1-octadecanoyl,2-(9Z)-octadecenoyl, 18:0/18:1(9Z)) + Octadecanoyl-coa -> Coenzyme A + Triacylglycerol (18:0/18:1(9Z)/18:0) in the cytosol. Acyl-CoA: diacylglycerol acyltransferase (18:0), encoded by AEWQ_100200-t26_1-p1.
- H2O + Triacylglycerol (18:0/18:1(9Z)/18:0) -> 1,2-Diacyl-sn-glycerol (1-octadecanoyl,2-(9Z)-octadecenoyl, 18:0/18:1(9Z)) + H+ + Octadecanoate (n-C18:0) in the cytosol. Triacylglycerol acylhydrolase (18:0/18:1(9Z)/18:0), encoded by AEWQ_040230-t26_1-p1.
- 1,2-Diacyl-sn-glycerol (1-octadecanoyl,2-(9Z)-octadecenoyl, 18:0/18:1(9Z)) + Palmitoyl-CoA (n-C16:0CoA) -> Coenzyme A + Triacylglycerol (18:0/18:1(9Z)/16:0) in the cytosol. Acyl-CoA: diacylglycerol acyltransferase (16:0), encoded by AEWQ_100200-t26_1-p1.
- H2O + Triacylglycerol (18:0/18:1(9Z)/16:0) -> 1,2-Diacyl-sn-glycerol (1-octadecanoyl,2-(9Z)-octadecenoyl, 18:0/18:1(9Z)) + H+ + Hexadecanoate (n-C16:0) in the cytosol. Triacylglycerol acylhydrolase (18:0/18:1(9Z)/16:0), encoded by AEWQ_040230-t26_1-p1.
- 1,2-Diacyl-sn-glycerol (1-octadecanoyl,2-(9Z)-octadecenoyl, 18:0/18:1(9Z)) + (9Z)-octadecenoyl-coa -> Coenzyme A + Triacylglycerol (18:0/18:1(9Z)/18:1(9Z)) in the cytosol. Acyl-CoA: diacylglycerol acyltransferase (18:1(9Z)), encoded by AEWQ_100200-t26_1-p1.
- H2O + Triacylglycerol (18:0/18:1(9Z)/18:1(9Z)) -> 1,2-Diacyl-sn-glycerol (1-octadecanoyl,2-(9Z)-octadecenoyl, 18:0/18:1(9Z)) + H+ + Octadecenoate (18:1(9Z)) in the cytosol. Triacylglycerol acylhydrolase (18:0/18:1(9Z)/18:1(9Z)), encoded by AEWQ_040230-t26_1-p1.
- 1,2-Diacyl-sn-glycerol (1-octadecanoyl,2-(9Z)-octadecenoyl, 18:0/18:1(9Z)) + Pinolenyl-coa -> Coenzyme A + Triacylglycerol (18:0/18:1(9Z)/18:3(5Z,9Z,12Z)) in the cytosol. Acyl-CoA: diacylglycerol acyltransferase (18:3(5Z,9Z,12Z)), encoded by AEWQ_100200-t26_1-p1.
- H2O + Triacylglycerol (18:0/18:1(9Z)/18:3(5Z,9Z,12Z)) -> 1,2-Diacyl-sn-glycerol (1-octadecanoyl,2-(9Z)-octadecenoyl, 18:0/18:1(9Z)) + H+ + Pinolenic acid (18:3(5Z,9Z,12Z)) in the cytosol. Triacylglycerol acylhydrolase (18:0/18:1(9Z)/18:3(5Z,9Z,12Z)), encoded by AEWQ_040230-t26_1-p1.
- Glycerol 3-phosphate + (9Z)-octadecenoyl-coa -> 1-octadec-9-enoyl-sn-glycerol 3-phosphate + Coenzyme A in the cytosol. Glycerol-3-phosphate: acyl-coa acyltransferase (18:1(9Z)), encoded by AEWQ_100210-t26_1-p1.
- Glycerol 3-phosphate + (11Z)-octadecenoyl-coa -> 1-octadec-11-enoyl-sn-glycerol 3-phosphate + Coenzyme A in the cytosol. Glycerol-3-phosphate: acyl-coa acyltransferase (18:1(11Z)), encoded by AEWQ_100210-t26_1-p1.
- 1,2-Diacyl-sn-glycerol (1-hexadecanoyl,2-(11Z)-octadecenoyl, 16:0/18:1(11Z)) + Coniferonyl-coa -> Coenzyme A + Triacylglycerol (16:0/18:1(11Z)/18:4(5Z,9Z,12Z,15Z)) in the cytosol. Acyl-CoA: diacylglycerol acyltransferase (18:4(5Z,9Z,12Z,15Z)), encoded by AEWQ_100200-t26_1-p1.
- H2O + Triacylglycerol (16:0/18:1(11Z)/18:4(5Z,9Z,12Z,15Z)) -> 1,2-Diacyl-sn-glycerol (1-hexadecanoyl,2-(11Z)-octadecenoyl, 16:0/18:1(11Z)) + Coniferonic acid (18:4(5Z,9Z,12Z,15Z)) in the cytosol. Triacylglycerol acylhydrolase (16:0/18:1(11Z)/18:4(5Z,9Z,12Z,15Z)), encoded by AEWQ_040230-t26_1-p1.
- 1,2-Diacyl-sn-glycerol (1-hexadecanoyl,2-(11Z)-octadecenoyl, 16:0/18:1(11Z)) + Palmitoyl-CoA (n-C16:0CoA) -> Coenzyme A + Triacylglycerol (16:0/18:1(11Z)/16:0) in the cytosol. Acyl-CoA: diacylglycerol acyltransferase (16:0), encoded by AEWQ_100200-t26_1-p1.
- H2O + Triacylglycerol (16:0/18:1(11Z)/16:0) -> 1,2-Diacyl-sn-glycerol (1-hexadecanoyl,2-(11Z)-octadecenoyl, 16:0/18:1(11Z)) + H+ + Hexadecanoate (n-C16:0) in the cytosol. Triacylglycerol acylhydrolase (16:0/18:1(11Z)/16:0), encoded by AEWQ_040230-t26_1-p1.

Genes: AEWQ_010780-t26_1-p1, AEWQ_100200-t26_1-p1, AEWQ_040230-t26_1-p1, AEWQ_100810-t26_1-p1, AEWQ_100830-t26_1-p1, AEWQ_100210-t26_1-p1

Subsystem: Glycerolipid metabolism